Citrate cycle (TCA cycle) in Firmicutes bacterium CAG:227
Subsystem of 1263010.0 (lanl/friendlyNets), a genome-scale metabolic model of Firmicutes bacterium CAG:227. It holds 8 reactions and 12 genes.
The model file names no subsystems; reactions are grouped by the subsystem or pathway that their identifiers have in BiGG, VMH, KEGG or MetaCyc, so a group may be only a fragment of its pathway.

1. (S)-malate:NAD+ oxidoreductase (rxn00248_c0), EC 1.1.1.299, 1.1.1.37
   L-Malate + NAD ⇌ NADH + Oxaloacetate + H+  (cytosol)
   Genes: CDC93628.1

2. acetyl-CoA:oxaloacetate C-acetyltransferase (thioester-hydrolysing) (rxn00256_c0), EC 2.3.3.1, 2.3.3.16, 2.3.3.3
   H2O + Acetyl-CoA + Oxaloacetate → CoA + H+ + Citrate  (cytosol)
   Genes: CDC93440.1 or CDC92751.1

3. citrate hydro-lyase (cis-aconitate-forming) (rxn00974_c0), EC 4.2.1.3, 4.2.1.4
   Citrate ⇌ H2O + cis-Aconitate  (cytosol)
   Genes: CDC93607.1

4. isocitrate hydro-lyase (cis-aconitate-forming) (rxn01388_c0), EC 4.2.1.3
   Isocitrate ⇌ cis-Aconitate + H2O  (cytosol)
   Genes: CDC93607.1

5. (S)-malate hydro-lyase (fumarate-forming) (rxn00799_c0), EC 4.2.1.2
   L-Malate ⇌ H2O + Fumarate  (cytosol)
   Genes: CDC92825.1 or CDC94610.1 or CDC92823.1 or CDC94611.1

6. Isocitrate:NADP+ oxidoreductase (decarboxylating) (rxn01387_c0), EC 1.1.1.42
   Isocitrate + NADP ⇌ NADPH + H+ + Oxalosuccinate  (cytosol)
   Genes: CDC92754.1

7. oxalosuccinate carboxy-lyase (2-oxoglutarate-forming) (rxn00199_c0), EC 1.1.1.42, 4.1.1.-
   Oxalosuccinate + H+ → CO2 + 2-Oxoglutarate  (cytosol)
   Genes: CDC92754.1

8. 2-oxoglutarate:ferredoxin oxidoreductase (decarboxylating) (rxn14048_c0), EC 1.2.7.3
   CoA + 2-Oxoglutarate + 2 Oxidizedferredoxin → CO2 + H+ + Succinyl-CoA + 2 Reducedferredoxin  (cytosol)
   Genes: CDC92158.1 or CDC92161.1 or CDC92156.1

Genes: CDC92754.1, CDC93628.1, CDC92825.1, CDC94610.1, CDC92823.1, CDC94611.1, CDC93607.1, CDC93440.1, CDC92751.1, CDC92158.1, CDC92161.1, CDC92156.1